Cardiolipin Biosynthesis CL(18:1(9Z)/22:5(4Z,7Z,10Z,13Z,16Z)/16:1(9Z)/14:0) (SMP0654879)

Organism: Rattus norvegicus
Category: Metabolite Pathway / Metabolic
Propagated by homology from SMP0215939

Summary
Cardiolipin (CL) is an important component of the inner mitochondrial membrane where it constitutes about 20% of the total lipid composition. It is essential for the optimal function of numerous enzymes that are involved in mitochondrial energy metabolism (Wikipedia). Cardiolipin biosynthesis occurs mainly in the mitochondria, but there also exists an alternative synthesis route for CDP-diacylglycerol that takes place in the endoplasmic reticulum. This second route may supplement this pathway. All membrane-localized enzymes are coloured dark green in the image. First, dihydroxyacetone phosphate (or glycerone phosphate) from glycolysis is used by the cytosolic enzyme glycerol-3-phosphate dehydrogenase [NAD(+)] to synthesize sn-glycerol 3-phosphate. Second, the mitochondrial outer membrane enzyme glycerol-3-phosphate acyltransferase esterifies an acyl-group to the sn-1 position of sn-glycerol 3-phosphate to form 1-acyl-sn-glycerol 3-phosphate (lysophosphatidic acid or LPA). Third, the enzyme 1-acyl-sn-glycerol-3-phosphate acyltransferase converts LPA into phosphatidic acid (PA or 1,2-diacyl-sn-glycerol 3-phosphate) by esterifying an acyl-group to the sn-2 position of the glycerol backbone. PA is then transferred to the inner mitochondrial membrane to continue cardiolipin synthesis. Fourth, magnesium-dependent phosphatidate cytidylyltransferase catalyzes the conversion of PA into CDP-diacylglycerol. Fifth, CDP-diacylglycerol--glycerol-3-phosphate 3-phosphatidyltransferase synthesizes phosphatidylglycerophosphate (PGP). Sixth, phosphatidylglycerophosphatase and protein-tyrosine phosphatase dephosphorylates PGP to form phosphatidylglycerol (PG). Last, cardiolipin synthase catalyzes the synthesis of cardiolipin by transferring a phosphatidyl group from a second CDP-diacylglycerol to PG. It requires a divalent metal cation cofactor.

References
PMID 15057822, PMID 22673903, PMID 15489334, PMID 15632090